Valine, leucine and isoleucine biosynthesis in an organism or community that the file does not name
Subsystem of EctoFastaAA_SEED_model (natJimenez/eukaryo_methods), a genome-scale metabolic model of an organism or community that the file does not name. It holds 8 reactions and 15 genes.
The model file names no subsystems; reactions are grouped by the subsystem or pathway that their identifiers have in BiGG, VMH, KEGG or MetaCyc, so a group may be only a fragment of its pathway.

reaction | equation | compartment | EC | gene rule | PMID
rxn02811_d0: 3-Isopropylmalate hydro-lyase | 3-Isopropylmalate <=> H2O + 2-Isopropylmaleate | stroma_0 | 4.2.1.33 | CBN77769.1 | -
rxn02789_d0: 2-Isopropylmalate hydro-lyase | 2-Isopropylmalate <=> H2O + 2-Isopropylmaleate | stroma_0 | 4.2.1.33 | CBN77769.1 | -
rxn03062_d0: 3-Isopropylmalate:NAD+ oxidoreductase | NAD + 3-Isopropylmalate <=> NADH + H+ + 2-isopropyl-3-oxosuccinate | stroma_0 | 1.1.1.85 | CBJ48759.1 or CBJ33184.1 | -
rxn01208_d0: 2-Oxo-4-methyl-3-carboxypentanoate decarboxylation | H+ + 2-isopropyl-3-oxosuccinate => CO2 + 4MOP | stroma_0 | - | unknown gene | -
rxn08043_d0: pyruvate 2 oxobutanoate acetaldehydetransferase decarboxylating d0 | Pyruvate + H+ + 2-Oxobutyrate => CO2 + 2-Aceto-2-hydroxybutanoate | stroma_0 | 2.2.1.6 | CBN80446.1 or CBJ29449.1 or CBN77434.1 | -
rxn15021_d0: pyruvate pyruvate acetaldehydetransferase decarboxylating d0 | 2 Pyruvate + H+ => CO2 + (2S)-2-hydroxy-2-methyl-3-oxobutanoate | stroma_0 | 2.2.1.6, 4.1.3.18 | CBN80446.1 or CBJ29449.1 or CBN77434.1 | -
rxn19545_d0: 2 3 Dihydroxy 3 methylvalerate dehydratase d0 | 2,3-Dihydroxy-3-methylvalerate => H2O + 3MOP | stroma_0 | 4.2.1.9 | CBJ26725.1 or CBJ26238.1 or CBN80405.1 or CBJ26240.1 or CBJ26239.1 | -
rxn27497_d0: 3 carboxy 3 hydroxy 4 methylpentanoate 3 methyl 2 oxobutanoate lyase CoA acetylating d0 | H2O + Acetyl-CoA + 3-Methyl-2-oxobutanoate => CoA + H+ + 2-Isopropylmalate | stroma_0 | 2.3.3.13, 4.1.3.12 | CBJ48959.1 or CBN74373.1 or CBJ48502.1 or CBN78731.1 | -

Genes: CBN77769.1, CBJ48759.1, CBJ33184.1, CBN80446.1, CBJ29449.1, CBN77434.1, CBJ26725.1, CBJ26238.1, CBN80405.1, CBJ26240.1, CBJ26239.1, CBJ48959.1, CBN74373.1, CBJ48502.1, CBN78731.1